Aromatic Compound degradation in Lactobacillus panis DSM 6035
Subsystem of EMBL GEMs Lactobacillus panis DSM 6035, a genome-scale metabolic model of Lactobacillus panis DSM 6035. It holds 9 reactions and 1 gene.
The model file names no subsystems; reactions are grouped by the subsystem or pathway that their identifiers have in BiGG, VMH, KEGG or MetaCyc, so a group may be only a fragment of its pathway.

reaction | equation | compartment | EC | gene rule | PMID
Benzyl alcohol dehydrogenase | NAD+ + Benzyl alcohol ⇌ H+ + NADH + Benzaldehyde | cytosol | 1.1.1.90 | WP_047769611.1 | -
Benzaldehyde dehydrogenase | H2O + NAD+ + Benzaldehyde → 2 H+ + NADH + Benzoate | cytosol | 1.2.1.29 | - | -
Benzoate CoA ligase | ATP + CoA + 4 H+ + Benzoate → AMP + Diphosphate + Benzoyl-CoA | cytosol | 6.2.1.25 | - | -
Benzoylsuccinyl-CoA thiolase | CoA + 4 H+ + O-Succinylbenzoyl-CoA ⇌ Succinyl-CoA + Benzoyl-CoA | cytosol | - | - | -
Benzylsuccinate CoA-transferase | Succinyl-CoA + Benzylsuccinate ⇌ Succinate + Benzylsuccinyl-CoA | cytosol | 2.8.3.15 | - | -
Benzylsuccinyl-CoA dehydrogenase | FADH2 + E-Phenylitaconyl-CoA → FAD + Benzylsuccinyl-CoA | cytosol | - | - | -
Benzylsuccinate synthase | Fumarate + Toluene ⇌ Benzylsuccinate | cytosol | 4.1.99.11 | - | -
Phenylitaconyl-CoA hydratase | H2O + E-Phenylitaconyl-CoA ⇌ (Hydroxymethylphenyl)succinyl-CoA | cytosol | 4.2.1.- | - | -
2-[hydroxy(phenyl)methyl]-succinyl-CoA dehydrogenase | NAD+ + (Hydroxymethylphenyl)succinyl-CoA ⇌ H+ + NADH + O-Succinylbenzoyl-CoA | cytosol | - | - | -